One subsystem of SRR9205640.asm1 (Gibbons-Lab/2021_microbiome_course_data), a genome-scale metabolic model of an organism or community that the file does not name: 4 reactions and 2 genes.
The model file names no subsystems; reactions are grouped by the subsystem or pathway that their identifiers have in BiGG, VMH, KEGG or MetaCyc, so a group may be only a fragment of its pathway.

1. GDP mannose 6 dehydrogenase
   GDP-D-mannose + H2O + 2 NAD+ -> GDP D mannuronate + 3 H+ + 2 NADH  (cytosol)
   Genes: k141_13_48

2. Prealginate biosynthesis from KT2440
   5 GDP D mannuronate [cytosol] + H2O [cytosol] -> 5 GDP [cytosol] + 5 H+ [periplasm] + Prealginate KT2440 beta 1 4 linked copolymers of beta D mannuronic acid 5 units [periplasm]

3. O Acetylation of Alginate  5 units   acetyl coa dependent
   5 Acetyl-CoA [cytosol] + Prealginate KT2440 beta 1 4 linked copolymers of beta D mannuronic acid 5 units [periplasm] -> Alginate 5 units of D mannuronate completelly acetylated [periplasm] + 5 CoA [cytosol]
   Genes: k141_19_2

4. Alginate secretion  AlgE dependent
   Alginate 5 units of D mannuronate completelly acetylated [periplasm] -> Alginate 5 units of D mannuronate completelly acetylated [extracellular space]

Subsystem: Alginate biosynthesis